AGORA2 Escherichia coli 9 1649: Glycolysis/gluconeogenesis
Organism: Escherichia coli 9 1649
38 reactions and 74 genes.

- H2O + Salicin 6-phosphate => 2-(Hydroxymethyl)phenol + D-Glucose 6-phosphate in the cytosol. 6-phospho-beta-glucosidase (EC 3.2.1.86), encoded by WP_000012593.1 or WP_000110352.1 or WP_001350137.1 or EC91649_RS14700 or WP_000643244.1 or EC91649_RS21740 or WP_000078750.1 or EC91649_RS00520.
- D-Glucose 6-phosphate <=> beta-D-glucose 6-phosphate in the cytosol. alpha-D-Glucose 6-phosphate ketol-isomerase (EC 5.3.1.9), encoded by WP_000789981.1 or EC91649_RS03615.
- beta-D-glucose 6-phosphate <=> D-Fructose 6-phosphate in the cytosol. beta-D-Glucose 6-phosphate ketol-isomerase (EC 5.3.1.9), encoded by EC91649_RS03615 or WP_000789981.1.
- ATP + D-Fructose 6-phosphate => ADP + D-Fructose 1,6-bisphosphate + H+ in the cytosol. Phosphofructokinase (EC 2.7.1.11), encoded by 869685.3.206_22.peg or 869685.3.2742_23.peg.
- D-Fructose 1,6-bisphosphate <=> Dihydroxyacetone phosphate + Glyceraldehyde 3-phosphate in the cytosol. Fructose-Bisphosphate Aldolase (EC 4.1.2.13), encoded by 869685.3.3220_4.peg or 869685.3.4022_5.peg or 869685.3.4635_5.peg.
- Dihydroxyacetone phosphate <=> Glyceraldehyde 3-phosphate in the cytosol. Triose-Phosphate Isomerase (EC 5.3.1.1), encoded by 869685.3.209_45.peg.
- Glyceraldehyde 3-phosphate + NAD+ + phosphate <=> 3-Phospho-D-glyceroyl phosphate + H+ + NADH in the cytosol. Glyceraldehyde-3-Phosphate Dehydrogenase (EC 1.2.1.12, 1.2.1.59), encoded by 869685.3.2448_11.peg.
- 3-Phospho-D-glyceroyl phosphate + H2O => 3-Phospho-D-glycerate + H+ + phosphate in the cytosol. Acylphosphatase (EC 3.6.1.7), encoded by EC91649_RS05970.
- 3-Phospho-D-glycerate + ATP <=> 3-Phospho-D-glyceroyl phosphate + ADP in the cytosol. Phosphoglycerate Kinase (EC 2.7.2.3), encoded by 869685.3.4023_30.peg.
- 3-Phospho-D-glyceroyl phosphate <=> 2,3-bisphosphonato-D-glycerate(5-) + H+ in the cytosol. Diphosphoglyceromutase (EC 5.4.2.4), encoded by EC91649_RS17725.
- D-Glycerate 2-phosphate <=> 3-Phospho-D-glycerate in the cytosol. Phosphoglycerate Mutase (EC 5.4.2.1, 5.4.2.11, 5.4.2.12), encoded by 869685.3.1607_33.peg or 869685.3.855_33.peg.
- D-Fructose 1,6-bisphosphate + H2O => D-Fructose 6-phosphate + phosphate in the cytosol. Fructose-Bisphosphatase (EC 3.1.3.11), encoded by 869685.3.215_10.peg or 869685.3.4032_10.peg or 869685.3.566_8.peg.
- D-Glucose 6-phosphate <=> D-Fructose 6-phosphate in the cytosol. Glucose-6-Phosphate Isomerase (EC 5.3.1.9), encoded by 869685.3.325_27.peg.
- beta D-Glucose 1-phosphate <=> beta-D-glucose 6-phosphate in the cytosol. phosphoglucomutase (EC 5.4.2.2), encoded by (WP_000775770.1 or EC91649_RS09075) or (WP_000775770.1 or EC91649_RS09075).
- D-Glucose 1-phosphate <=> D-Glucose 6-phosphate in the cytosol. Phosphoglucomutase (EC 5.4.2.2, 5.4.2.5, 5.4.2.8), encoded by (WP_001295873.1 or EC91649_RS12595) or (EC91649_RS09075 or WP_000775770.1).
- H2O + Salicin 6-phosphate => 2-(Hydroxymethyl)phenol + beta-D-glucose 6-phosphate in the cytosol. Salicin 6 phosphate glucohydrolase (EC 3.2.1.86), encoded by EC91649_RS20750 or (WP_000012593.1 or WP_000110352.1 or WP_001350137.1 or EC91649_RS14700 or EC91649_RS21740 or WP_000643244.1 or EC91649_RS00520 or WP_000078750.1) or (EC91649_RS14700 or WP_001350137.1 or WP_000110352.1 or WP_000012593.1 or WP_000078750.1 or EC91649_RS00520 or EC91649_RS21740 or WP_000643244.1).
- Arbutin 6-phosphate + H2O => D-Glucose 6-phosphate + Hydroquinone in the cytosol. Arbutin 6-phosphate glucohydrolase (EC 3.2.1.86), encoded by EC91649_RS14700 or WP_001350137.1 or WP_000110352.1 or WP_000012593.1 or EC91649_RS00520 or WP_000078750.1 or WP_000643244.1 or EC91649_RS21740.
- Arbutin 6-phosphate + H2O => beta-D-glucose 6-phosphate + Hydroquinone in the cytosol. Arbutin 6-phosphate glucohydrolase (EC 3.2.1.86), encoded by EC91649_RS20750 or (WP_000643244.1 or EC91649_RS21740 or WP_000078750.1 or EC91649_RS00520 or WP_000110352.1 or WP_000012593.1 or EC91649_RS14700 or WP_001350137.1) or (WP_000643244.1 or EC91649_RS21740 or WP_000078750.1 or EC91649_RS00520 or WP_000012593.1 or WP_000110352.1 or WP_001350137.1 or EC91649_RS14700).
- alpha-D-Hexose 1-phosphate <=> alpha-D-Hexose 6-phosphate in the cytosol. alpha-D-Hexose 1-phosphate 1,6-phosphomutase, encoded by EC91649_RS09075 or WP_000775770.1.
- Ethanol + NAD+ <=> Acetaldehyde + H+ + NADH in the cytosol. alcohol dehydrogenase (ethanol) (EC 1.1.1.1, 1.1.1.71), encoded by (EC91649_RS12525 or EC91649_RS13860 or WP_000737378.1 or WP_001058819.1 or EC91649_RS02450 or EC91649_RS14395 or EC91649_RS02770 or WP_000234751.1 or EC91649_RS06995 or EC91649_RS22850 or WP_001288714.1) or (WP_000234751.1 or EC91649_RS06995 or EC91649_RS22850 or WP_001288714.1 or EC91649_RS14395 or EC91649_RS02770 or EC91649_RS13860 or WP_000737378.1 or WP_001058819.1 or EC91649_RS02450 or EC91649_RS12525).
- Acetaldehyde + H2O + NAD+ => Acetate + 2 H+ + NADH in the cytosol. Aldehyde Dehydrogenase (Acetaldehyde, NAD) (EC 1.2.1.3, 1.2.1.5), encoded by WP_001075697.1 or WP_000183974.1 or WP_000153502.1 or WP_000115980.1.
- Acetate + ATP + CoA => Acetyl-CoA + AMP + Diphosphate in the cytosol. Acetyl Coenzyme A Synthetase (EC 6.2.1.1), encoded by EC91649_RS03890 or WP_000078222.1.
- S-Acetyldihydrolipoamide + CoA <=> Acetyl-CoA + dihydrolipoamide in the cytosol. pyruvate dehydrogenase (dihydrolipoamide) reversible (EC 2.3.1.12), encoded by EC91649_RS08860.
- dihydrolipoamide + NAD+ => H+ + lipoamide + NADH in the cytosol. pyruvate dehydrogenase (dihydrolipoamide dehydrogenase) (EC 1.8.1.4), encoded by EC91649_RS08865 or EC91649_RS03775 or EC91649_RS08865 or EC91649_RS22715.
- D-Glyceraldehyde + H2O + NAD+ => D-glycerate + 2 H+ + NADH in the cytosol. aldehyde dehydrogenase D glyceraldehyde NAD, encoded by WP_001075697.1 or WP_000183974.1 or WP_000153502.1 or WP_000115980.1.
- 6-Phospho-beta-D-glucosyl-(1,4)-D-glucose + H2O => D-Glucose 6-phosphate + D-glucose in the cytosol. 6-phospho-beta-glucosidase (EC 3.2.1.86), encoded by (EC91649_RS00520 or WP_000078750.1 or WP_000643244.1 or EC91649_RS21740 or WP_001350137.1 or EC91649_RS14700 or WP_000012593.1 or WP_000110352.1) or (WP_000012593.1 or WP_000110352.1 or WP_001350137.1 or EC91649_RS14700 or EC91649_RS21740 or WP_000643244.1 or EC91649_RS00520 or WP_000078750.1).
- beta D-glucose <=> D-glucose in the cytosol. aldose 1-epimerase (glucose), reversible (EC 5.1.3.3), encoded by (EC91649_RS04360 or EC91649_RS02785) or EC91649_RS04375.
- ATP + D-glucose => ADP + D-Glucose 6-phosphate + H+ in the cytosol. Hexokinase (D-Glucose:ATP) (EC 2.7.1.1, 2.7.1.2), encoded by WP_000170341.1 or EC91649_RS19345.
- D-Glycerate 2-phosphate <=> H2O + Phosphoenolpyruvate in the cytosol. Enolase (EC 4.2.1.11), encoded by 869685.3.3854_3.peg.
- ADP + H+ + Phosphoenolpyruvate => ATP + Pyruvate in the cytosol. Pyruvate Kinase (EC 2.7.1.40), encoded by 869685.3.2692_36.peg or 869685.3.2880_36.peg.
- L-lactate + NAD+ <=> H+ + NADH + Pyruvate in the cytosol. L-Lactate Dehydrogenase (EC 1.1.1.27), encoded by (EC91649_RS07160 or EC91649_RS02525) or (EC91649_RS02525 or EC91649_RS07160).
- ATP + H2O + Pyruvate => AMP + 2 H+ + Phosphoenolpyruvate + phosphate in the cytosol. phosphoenolpyruvate synthase (EC 2.7.9.2), encoded by EC91649_RS15420 or WP_000069381.1.
- ATP + D-Fructose 1-phosphate => ADP + D-Fructose 1,6-bisphosphate + H+ in the cytosol. fructose-1-phosphate kinase (EC 2.7.1.56), encoded by (unknown gene and (EC91649_RS18310 or WP_000091263.1)) or (EC91649_RS04365 or WP_000053414.1).
- D-Glucose 1-phosphate + H2O => D-glucose + phosphate in the cytosol. Glucose-1-phosphatase, irreversible, encoded by EC91649_RS06105.
- ATP + D-Glucose 1-phosphate + H+ => ADP alpha-D-glucoside(2-) + Diphosphate in the cytosol. glucose-1-phosphate adenylyltransferase (EC 2.7.7.27), encoded by (WP_000253971.1 or EC91649_RS01585) and unknown gene.
- ATP + beta D-glucose => ADP + beta-D-glucose 6-phosphate + H+ in the cytosol. ATPD-glucose 6-phosphotransferase (EC 2.7.1.1), encoded by WP_000170341.1 or EC91649_RS19345.
- 3-Phospho-D-erythronate <=> H2O + Phosphoenol-4-deoxy-3-tetrulosonate in the cytosol. 3-Phospho-D-erythronate hydro-lyase, encoded by EC91649_RS18800 or WP_001255607.1.
- ATP + D-Tagatose 6-phosphate => ADP + H+ + D-Tagatose 1,6-biphosphate in the cytosol. Phosphofructokinase (EC 2.7.1.11), encoded by (unknown gene and (EC91649_RS18310 or WP_000091263.1)) or EC91649_RS02960 or (EC91649_RS04365 or WP_000053414.1).